AGORA2 Escherichia coli DEC6A: Aminosugar metabolism
Organism: Escherichia coli DEC6A
17 reactions and 29 genes.

1. N-Acetylneuraminate lyase (ACNML), EC 4.1.3.3
   N-acetylneuraminate → N-acetyl-D-mannosamine + Pyruvate  (cytosol)
   Genes: (WP_000224714.1 or ECDEC6A_RS07325) or (WP_000224714.1 or ECDEC6A_RS07325)

2. N-Acetyl-D-Mannosamine Kinase (AMANK), EC 2.7.1.60
   N-acetyl-D-mannosamine + ATP → N-acetyl-D-mannosamine 6-phosphate(2-) + ADP + proton  (cytosol)
   Genes: WP_000209012.1 or ECDEC6A_RS07340

3. N-acetylmannosamine 6-phosphate epimerase (AMANAPEr), EC 5.1.3.9
   N-acetyl-D-mannosamine 6-phosphate(2-) ⇌ N-acetyl-D-glucosamine 6-phosphate(2-)  (cytosol)
   Genes: ECDEC6A_RS07335

4. Phosphoacetylglucosamine Mutase (ACGAMPM), EC 5.4.2.3
   N-acetyl-D-glucosamine 6-phosphate(2-) ⇌ N-Acetyl-D-glucosamine 1-phosphate  (cytosol)
   Genes: WP_000816471.1 or ECDEC6A_RS01795 or WP_000090612.1

5. UDP-N-Acetylglucosamine Diphosphorylase (UAGDP), EC 2.7.7.23
   N-Acetyl-D-glucosamine 1-phosphate + proton + UTP → Diphosphate + UDP-N-acetyl-alpha-D-glucosamine(2-)  (cytosol)
   Genes: 868160.3.4404_5_4.peg

6. UDP-N-acetylglucosamine 2-epimerase (UAG2E), EC 5.1.3.14
   UDP-N-acetyl-alpha-D-glucosamine(2-) ⇌ UDP-N-acetyl-D-mannosamine  (cytosol)
   Genes: ECDEC6A_RS04620 or WP_001420654.1

7. UDP-N-acetyl-D-mannosamine oxidoreductase (UACMAMO), EC 1.1.1.336
   Water + 2 Nicotinamide adenine dinucleotide + UDP-N-acetyl-D-mannosamine → 3 proton + 2 Nicotinamide adenine dinucleotide - reduced + UDP-N-acetyl-D-mannosaminouronate  (cytosol)
   Genes: ECDEC6A_RS04615 or WP_000006621.1

8. UDP-N-acetyl-D-glucosamine 2-epimerase (Hydrolysis) (UAG2EMA), EC 3.2.1.183, 5.1.3.14, 5.1.3.7
   Water + UDP-N-acetyl-alpha-D-glucosamine(2-) ⇌ N-acetyl-D-mannosamine + proton + UDP  (cytosol)
   Genes: WP_001420654.1 or ECDEC6A_RS04620

9. UDP-N-Acetylglucosamine 4-Epimerase (UAG4E), EC 5.1.3.7
   UDP-N-acetyl-alpha-D-glucosamine(2-) ⇌ UDP-N-acetyl-D-galactosamine(2-)  (cytosol)
   Genes: ECDEC6A_RS20390 or (ECDEC6A_RS20390 or WP_001265438.1)

10. UDP-N-acetylglucosamine acyltransferase (UAGAAT), EC 2.3.1.129
   (R)-3-Hydroxytetradecanoyl-[acyl-carrier protein] + UDP-N-acetyl-alpha-D-glucosamine(2-) ⇌ acyl carrier protein + UDP-3-O-(3-hydroxytetradecanoyl)-N-acetylglucosamine  (cytosol)
   Genes: ECDEC6A_RS23600 or WP_000565966.1

11. UDP-N-acetylglucosamine 1-carboxyvinyltransferase (EC 2.5.1.7) (UAGCVT_r)
   Phosphoenolpyruvate + UDP-N-acetyl-alpha-D-glucosamine(2-) ⇌ hydrogenphosphate + UDP-N-acetyl-3-O-(1-carboxyvinyl)-D-glucosamine  (cytosol)
   Genes: WP_000357259.1 or ECDEC6A_RS07515

12. N-Acetylglucosamine-6-Phosphate Deacetylase (AGDC), EC 3.5.1.25
   N-acetyl-D-glucosamine 6-phosphate(2-) + Water → Acetate + D-Glucosamine 6-phosphate  (cytosol)
   Genes: ECDEC6A_RS20775 or WP_001326623.1 or WP_000271153.1

13. Glucosamine-6-Phosphate Deaminase (G6PDA), EC 3.5.99.6
   D-Glucosamine 6-phosphate + Water → D-Fructose 6-phosphate + Ammonium  (cytosol)
   Genes: WP_000766900.1 or WP_001237072.1 or ECDEC6A_RS20770

14. Glutamine-Fructose-6-Phosphate Transaminase (GF6PTA), EC 2.6.1.16
   D-Fructose 6-phosphate + L-glutamine → D-Glucosamine 6-phosphate + L-glutamate  (cytosol)
   Genes: 868160.3.4403.peg

15. Hexosaminidase (AHEXASE3), EC 3.2.1.52
   N,N-diacetylchitobiose + Water ⇌ 2 N-acetyl-D-glucosamine  (cytosol)
   Genes: WP_000529320.1

16. UDPglucosamine 4-epimerase (G4E)
   UDP-glucosamine ⇌ UDP-galactosamine  (cytosol)
   Genes: ECDEC6A_RS20390 or WP_001265438.1

17. Hexokinase (D-Glucosamine:ATP) (HEX10), EC 2.7.1.1, 2.7.1.8
   ATP + D-Glucosamine → ADP + D-Glucosamine 6-phosphate + proton  (cytosol)
   Genes: WP_001208118.1 or ECDEC6A_RS12750

Genes: WP_000816471.1, ECDEC6A_RS01795, WP_000090612.1, WP_000224714.1, ECDEC6A_RS07325, ECDEC6A_RS20775, WP_001326623.1, WP_000271153.1, WP_000529320.1, ECDEC6A_RS07335, WP_000209012.1, ECDEC6A_RS07340, ECDEC6A_RS20390, WP_001265438.1, WP_000766900.1, WP_001237072.1, ECDEC6A_RS20770, 868160.3.4403.peg, WP_001208118.1, ECDEC6A_RS12750, ECDEC6A_RS04615, WP_000006621.1, ECDEC6A_RS04620, WP_001420654.1, ECDEC6A_RS23600, WP_000565966.1, WP_000357259.1, ECDEC6A_RS07515, 868160.3.4404_5_4.peg